# Cardiolipin Biosynthesis CL(i-14:0/i-16:0/17:0/i-20:0) (PW603342)

Organism: Bos taurus
Category: Metabolic
Propagated by homology from PW463456

## Description
Cardiolipin (CL) is an important component of the inner mitochondrial membrane where it constitutes about 20% of the total lipid composition. It is essential for the optimal function of numerous enzymes that are involved in mitochondrial energy metabolism (Wikipedia). Cardiolipin biosynthesis occurs mainly in the mitochondria, but there also exists an alternative synthesis route for CDP-diacylglycerol that takes place in the endoplasmic reticulum. This second route may supplement this pathway. All membrane-localized enzymes are coloured dark green in the image. First, dihydroxyacetone phosphate (or glycerone phosphate) from glycolysis is used by the cytosolic enzyme glycerol-3-phosphate dehydrogenase [NAD(+)] to synthesize sn-glycerol 3-phosphate. Second, the mitochondrial outer membrane enzyme glycerol-3-phosphate acyltransferase esterifies an acyl-group to the sn-1 position of sn-glycerol 3-phosphate to form 1-acyl-sn-glycerol 3-phosphate (lysophosphatidic acid or LPA). Third, the enzyme 1-acyl-sn-glycerol-3-phosphate acyltransferase converts LPA into phosphatidic acid (PA or 1,2-diacyl-sn-glycerol 3-phosphate) by esterifying an acyl-group to the sn-2 position of the glycerol backbone. PA is then transferred to the inner mitochondrial membrane to continue cardiolipin synthesis. Fourth, magnesium-dependent phosphatidate cytidylyltransferase catalyzes the conversion of PA into CDP-diacylglycerol. Fifth, CDP-diacylglycerol--glycerol-3-phosphate 3-phosphatidyltransferase synthesizes phosphatidylglycerophosphate (PGP). Sixth, phosphatidylglycerophosphatase and protein-tyrosine phosphatase dephosphorylates PGP to form phosphatidylglycerol (PG). Last, cardiolipin synthase catalyzes the synthesis of cardiolipin by transferring a phosphatidyl group from a second CDP-diacylglycerol to PG. It requires a divalent metal cation cofactor.

## Reactions among these elements
1. Dihydroxyacetone phosphate + NADH => Glycerol 3-phosphate + NAD; catalyst: Glycerol-3-phosphate dehydrogenase [NAD(+)], cytoplasmic (GPD1)
2. Isotetradecanoyl-CoA + Glycerol 3-phosphate => Coenzyme A + LysoPA(i-14:0/0:0); catalyst: Glycerol-3-phosphate acyltransferase
3. LysoPA(i-14:0/0:0) + Isohexadecanoyl-CoA => PA(i-14:0/i-16:0) + Coenzyme A; catalyst: 1-Acyl-sn-glycerol-3-phosphate acyltransferase epsilon
4. Cytidine triphosphate + PA(i-14:0/i-16:0) => Pyrophosphate + CDP-DG(i-14:0/i-16:0); catalyst: Phosphatidate cytidylyltransferase 2
5. CDP-DG(i-14:0/i-16:0) + Glycerol 3-phosphate => PGP(i-14:0/i-16:0) + Cytidine monophosphate; catalyst: CDP-diacylglycerol--glycerol-3-phosphate 3-phosphatidyltransferase, mitochondrial

## Proteins
Glycerol-3-phosphate dehydrogenase [NAD(+)], cytoplasmic (GPD1, Q5EA88); Glycerol-3-phosphate dehydrogenase [NAD(+)], cytoplasmic (GPD1, Q2HJE6); Phosphatidate cytidylyltransferase 2 (CDS2, A0JNC1); CDP-diacylglycerol--glycerol-3-phosphate 3-phosphatidyltransferase, mitochondrial (PGS1, Q2KJ28); Glycerol-3-phosphate acyltransferase; 1-Acyl-sn-glycerol-3-phosphate acyltransferase epsilon; Phosphatidylglycerophosphatase and protein-tyrosine phosphatase 1; Cardiolipin synthase

## Genes in the diagram
GPAM, AGPAT4, PTPMT1, CRLS1

## Metabolites
CDP-DG(i-14:0/i-16:0); Coenzyme A; Cytidine monophosphate; Cytidine triphosphate; Dihydroxyacetone phosphate; Glycerol 3-phosphate; Hydrogen Ion; Isohexadecanoyl-CoA; Isotetradecanoyl-CoA; LysoPA(i-14:0/0:0); NAD; NADH; PA(i-14:0/i-16:0); PG(16:0/16:0); PGP(i-14:0/i-16:0); Phosphate; Pyrophosphate; Water